AGORA 1.03 Lactococcus raffinolactis 4877: Propanoate metabolism
Organism: Lactococcus raffinolactis 4877
7 reactions and 7 genes.

reaction | equation | compartment | EC | gene rule | PMID
2-Hydroxybutyrate:NAD+ Oxidoreductase | 2-Hydroxybutyrate + NAD+ <=> 2-Oxobutanoate + H+ + NADH | cytosol | 1.1.1.27 | g.25584.CDS.2106 or g.25584.CDS.1158 | -
2-Oxobutanoate formate lyase | 2-Oxobutanoate + CoA => Formate + Propanoyl-CoA | cytosol | 2.3.1, 2.3.1.54 | g.25584.CDS.613 | -
Phosphate acetyltransferase | phosphate + Propanoyl-CoA => CoA + Propanoyl phosphate | cytosol | 2.3.1.222, 2.3.1.8 | g.25584.CDS.671 | -
Propionate kinase | ADP + Propanoyl phosphate <=> ATP + propionate | cytosol | 2.7.2.15 | g.25584.CDS.1554 | -
S 2 Methyl 3 oxopropanoyl CoA pyruvate carboxyltransferase | (S)-methylmalonyl-CoA(5-) + pyruvate <=> Oxaloacetate + Propanoyl-CoA | cytosol | - | g.25584.CDS.1890 | -
Malonyl CoA pyruvate carboxytransferase | Malonyl-CoA + pyruvate <=> Acetyl-CoA + Oxaloacetate | cytosol | - | g.25584.CDS.1890 | -
3-Oxopropanoate:NADP+ oxidoreductase (decarboxylating, CoA-acetylating) | CoA + 3-oxopropanoate + NADP+ <=> H+ + Malonyl-CoA + NADPH | cytosol | - | g.25584.CDS.1665 | -